A KEGG organism pathway
Organism: Xanthomonas perforans (Prokaryotes > Bacteria > other Gammaproteobacteria > Xanthomonas) (part 6 of 8)
The steps and any description are KEGG's general ones. This genome's genes are matched to them by orthology.

## Further reactions
3-Oxopropanoate <=> beta-Alanine. L-Alanine + 3-Oxopropanoate <=> Pyruvate + beta-Alanine (R00907, EC 2.6.1.18). Catalysed by beta-alanine--pyruvate transaminase: BJD13_04065.
Propanoyl-CoA <=> 2-Methylacetoacetyl-CoA. Propanoyl-CoA + Acetyl-CoA <=> CoA + 2-Methylacetoacetyl-CoA (R00927, EC 2.3.1.16). Catalysed by acetyl-CoA acyltransferase: BJD13_06255.
Propanoyl-CoA <=> Enzyme N6-(S-propyldihydrolipoyl)lysine. Propanoyl-CoA + Enzyme N6-(dihydrolipoyl)lysine <=> CoA + Enzyme N6-(S-propyldihydrolipoyl)lysine (R10998, EC 2.3.1.168). Catalysed by 2-oxoisovalerate dehydrogenase E2 component (dihydrolipoyl transacylase): BJD13_14660.
2,5-Dichloro-4-oxohex-2-enedioate <=> 2,5-Dichloro-carboxymethylenebut-2-en-4-olide. 2,5-Dichloro-carboxymethylenebut-2-en-4-olide + H2O <=> 2,5-Dichloro-4-oxohex-2-enedioate (R06835, EC 3.1.1.45). Catalysed by carboxymethylenebutenolidase: BJD13_02955.
L-Glutamate <=> L-Glutamine. L-Glutamine + H2O <=> L-Glutamate + Ammonia (R00256, EC 6.3.5.5). Catalysed by carbamoyl-phosphate synthase large subunit: BJD13_07030; carbamoyl-phosphate synthase small subunit: BJD13_07040.
2-Oxoglutaramate <=> 2-Oxoglutarate. 2-Oxoglutaramate + H2O <=> 2-Oxoglutarate + Ammonia (R00269, EC 3.5.1.3). Catalysed by omega-amidase: BJD13_04800.
2-Oxoglutarate <=> L-Glutamate. 2 L-Glutamate + NADP+ <=> L-Glutamine + 2-Oxoglutarate + NADPH + H+ (R00114, EC 1.4.1.13). Catalysed by glutamate synthase (NADPH) large chain: BJD13_16810; glutamate synthase (NADPH) small chain: BJD13_16815.
L-Glutamate <=> (S)-1-Pyrroline-5-carboxylate. (S)-1-Pyrroline-5-carboxylate + NAD+ + 2 H2O <=> L-Glutamate + NADH + H+ (R00707, EC 1.2.1.88). Catalysed by RHH-type transcriptional regulator, proline utilization regulon repressor / proline dehydrogenase / delta 1-pyrroline-5-carboxylate dehydrogenase: BJD13_19505.
2-Oxoglutarate <=> L-Glutamate. L-Glutamate + NAD+ + H2O <=> 2-Oxoglutarate + Ammonia + NADH + H+ (R00243, EC 1.4.1.2). Catalysed by glutamate dehydrogenase: BJD13_04035.
Glyoxylate <=> Glycolate. Glycolate + NADP+ <=> Glyoxylate + NADPH + H+ (R00465, EC 1.1.1.79). Catalysed by glyoxylate/hydroxypyruvate/2-ketogluconate reductase: BJD13_03015.
L-erythro-4-Hydroxyglutamate <=> L-1-Pyrroline-3-hydroxy-5-carboxylate. L-1-Pyrroline-3-hydroxy-5-carboxylate + NAD+ + 2 H2O <=> L-erythro-4-Hydroxyglutamate + NADH + H+ (R04444, EC 1.2.1.88). Catalysed by RHH-type transcriptional regulator, proline utilization regulon repressor / proline dehydrogenase / delta 1-pyrroline-5-carboxylate dehydrogenase: BJD13_19505.
L-erythro-4-Hydroxyglutamate <=> L-1-Pyrroline-3-hydroxy-5-carboxylate. L-1-Pyrroline-3-hydroxy-5-carboxylate + NADP+ + 2 H2O <=> L-erythro-4-Hydroxyglutamate + NADPH + H+ (R04445, EC 1.2.1.88). Catalysed by RHH-type transcriptional regulator, proline utilization regulon repressor / proline dehydrogenase / delta 1-pyrroline-5-carboxylate dehydrogenase: BJD13_19505.
L-erythro-4-Hydroxyglutamate <=> L-4-Hydroxyglutamate semialdehyde. L-erythro-4-Hydroxyglutamate + NADH + H+ <=> L-4-Hydroxyglutamate semialdehyde + NAD+ + H2O (R05051, EC 1.2.1.88). Catalysed by RHH-type transcriptional regulator, proline utilization regulon repressor / proline dehydrogenase / delta 1-pyrroline-5-carboxylate dehydrogenase: BJD13_19505.
Pyridoxine <=> Pyridoxine phosphate. ATP + Pyridoxine <=> ADP + Pyridoxine phosphate (R01909, EC 2.7.1.35). Catalysed by pyridoxine kinase: BJD13_09015.
Glycine <=> L-2-Amino-3-oxobutanoic acid. Acetyl-CoA + Glycine <=> CoA + L-2-Amino-3-oxobutanoic acid (R00371, EC 2.3.1.29). Catalysed by glycine C-acetyltransferase: BJD13_11685.
Glycine <=> L-Threonine. L-Threonine <=> Glycine + Acetaldehyde (R00751, EC 4.1.2.48). Catalysed by threonine aldolase: BJD13_14495.
L-Threonine <=> L-2-Amino-3-oxobutanoic acid. L-Threonine + NAD+ <=> L-2-Amino-3-oxobutanoic acid + NADH + H+ (R01465, EC 1.1.1.103). Catalysed by threonine 3-dehydrogenase: BJD13_11650.
Pyruvate <=> (S)-Lactate. (S)-Lactate + 2 Ferricytochrome c <=> Pyruvate + 2 Ferrocytochrome c + 2 H+ (R00196, EC 1.1.2.3). Catalysed by L-lactate dehydrogenase (cytochrome): lldD (BJD13_16430).
Acetate <=> Acetyl adenylate. ATP + Acetate <=> Diphosphate + Acetyl adenylate (R00316, EC 6.2.1.1). Catalysed by acetyl-CoA synthetase: BJD13_18125.
Acetyl adenylate <=> Acetyl-CoA. Acetyl adenylate + CoA <=> AMP + Acetyl-CoA (R00236, EC 6.2.1.1). Catalysed by acetyl-CoA synthetase: BJD13_18125.
Acetaldehyde <=> Acetate. Acetaldehyde + NAD+ + H2O <=> Acetate + NADH + H+ (R00710, EC 1.2.1.3). Catalysed by aldehyde dehydrogenase (NAD+): BJD13_12385, BJD13_17750.
Acetaldehyde <=> Acetate. Acetaldehyde + NADP+ + H2O <=> Acetate + NADPH + H+ (R00711, EC 1.2.1.-). Catalysed by aldehyde dehydrogenase: BJD13_16455.
Acetyl phosphate <=> Acetate. Acetyl phosphate + H2O <=> Acetate + Orthophosphate (R00317, EC 3.6.1.7). Catalysed by acylphosphatase: BJD13_12100.
Pyruvate <=> Acetyl-CoA. Pyruvate + CoA + NAD+ <=> Acetyl-CoA + CO2 + NADH + H+ (R00209, EC 1.2.1.104). Catalysed by pyruvate dehydrogenase E1 component: BJD13_13985; dihydrolipoyl dehydrogenase: BJD13_08965, BJD13_20865; pyruvate dehydrogenase E2 component (dihydrolipoyllysine-residue acetyltransferase): BJD13_20855.
Pyruvate <=> L-Cysteine. L-Cysteine + H2O <=> Hydrogen sulfide + Pyruvate + Ammonia (R00782, EC 4.4.1.1). Catalysed by cystathionine gamma-lyase: BJD13_21130.
L-Cystine <=> Thiocysteine. L-Cystine + H2O <=> Pyruvate + Ammonia + Thiocysteine (R02408, EC 4.4.1.1). Catalysed by cystathionine gamma-lyase: BJD13_21130.
D-Alanine <=> D-Alanyl-D-alanine. ATP + 2 D-Alanine <=> ADP + Orthophosphate + D-Alanyl-D-alanine (R01150, EC 6.3.2.4). Catalysed by D-alanine-D-alanine ligase: BJD13_12815.
Pyruvate <=> Mercaptopyruvate. Mercaptopyruvate + Thioredoxin <=> Hydrogen sulfide + Pyruvate + Thioredoxin disulfide (R03105, EC 2.8.1.2). Catalysed by thiosulfate/3-mercaptopyruvate sulfurtransferase: BJD13_08675.
L-Cysteine <=> D-Cysteine (R00903, EC 5.1.1.10). Catalysed by amino-acid racemase: BJD13_07560.
Pyruvate <=> Acetate. Pyruvate + Ubiquinone + H2O <=> Acetate + Ubiquinol + CO2 (R03145, EC 1.2.5.1). Catalysed by pyruvate dehydrogenase (quinone): BJD13_15930.
Phosphoenolpyruvate <=> Pyruvate. Nucleoside triphosphate + Pyruvate <=> NDP + Phosphoenolpyruvate (R02320, EC 2.7.1.40). Catalysed by pyruvate kinase: BJD13_22415.
2-Oxoglutarate <=> Succinyl-CoA. 2-Oxoglutarate + CoA + NAD+ <=> Succinyl-CoA + CO2 + NADH + H+ (R08549, EC 1.2.1.105). Catalysed by 2-oxoglutarate dehydrogenase E1 component: BJD13_08955; dihydrolipoyl dehydrogenase: BJD13_08965, BJD13_20865; 2-oxoglutarate dehydrogenase E2 component (dihydrolipoamide succinyltransferase): BJD13_08960.
L-Glutamine <=> D-Glutamine (R00579, EC 5.1.1.10). Catalysed by amino-acid racemase: BJD13_07560.
5'-Methylthioadenosine <=> 5'-S-Methyl-5'-thioinosine. 5'-Methylthioadenosine + H2O <=> 5'-S-Methyl-5'-thioinosine + Ammonia (R09660, EC 3.5.4.31). Catalysed by 5-methylthioadenosine/S-adenosylhomocysteine deaminase: BJD13_04530.
5'-S-Methyl-5'-thioinosine <=> S-Methyl-5-thio-D-ribose 1-phosphate. 5'-S-Methyl-5'-thioinosine + Orthophosphate <=> Hypoxanthine + S-Methyl-5-thio-D-ribose 1-phosphate (R09668, EC 2.4.2.44). Catalysed by 5'-methylthioinosine phosphorylase: BJD13_09925.
Succinate semialdehyde <=> 2,4-Dihydroxyhept-2-enedioate. Succinate semialdehyde + Pyruvate <=> 2,4-Dihydroxyhept-2-enedioate (R01647, EC 4.1.2.52). Catalysed by 4-hydroxy-2-oxoheptanedioate aldolase: BJD13_22980.
2-Methylprop-2-enoyl-CoA <=> (S)-3-Hydroxyisobutyryl-CoA. 2-Methylprop-2-enoyl-CoA + H2O <=> (S)-3-Hydroxyisobutyryl-CoA (R04224, EC 4.2.1.17). Catalysed by 3-hydroxyacyl-CoA dehydrogenase / enoyl-CoA hydratase / 3-hydroxybutyryl-CoA epimerase: BJD13_10020.
(S)-3-Hydroxyisobutyrate <=> (S)-Methylmalonate semialdehyde. (S)-3-Hydroxyisobutyrate + NAD+ <=> (S)-Methylmalonate semialdehyde + NADH + H+ (R05066, EC 1.1.1.31). Catalysed by 3-hydroxyisobutyrate dehydrogenase: BJD13_10030.
(S)-Methylmalonate semialdehyde <=> Propanoyl-CoA. (S)-Methylmalonate semialdehyde + CoA + NAD+ <=> Propanoyl-CoA + CO2 + NADH + H+ (R00935, EC 1.2.1.27). Catalysed by malonate-semialdehyde dehydrogenase (acetylating) / methylmalonate-semialdehyde dehydrogenase: BJD13_10050.
(S)-Methylmalonate semialdehyde <=> Methylmalonate. (S)-Methylmalonate semialdehyde + NAD+ + H2O <=> Methylmalonate + NADH + H+ (R03869, EC 1.2.1.3). Catalysed by aldehyde dehydrogenase (NAD+): BJD13_12385, BJD13_17750.
(S)-Methylmalonate semialdehyde <=> L-3-Aminoisobutanoate. L-Alanine + (S)-Methylmalonate semialdehyde <=> Pyruvate + L-3-Aminoisobutanoate (R04187, EC 2.6.1.18). Catalysed by beta-alanine--pyruvate transaminase: BJD13_04065.
2-Methylpropanoyl-CoA <=> [Dihydrolipoyllysine-residue (2-methylpropanoyl)transferase] S-(2-methylpropanoyl)dihydrolipoyllysine. 2-Methylpropanoyl-CoA + Enzyme N6-(dihydrolipoyl)lysine <=> CoA + [Dihydrolipoyllysine-residue (2-methylpropanoyl)transferase] S-(2-methylpropanoyl)dihydrolipoyllysine (R02662, EC 2.3.1.168). Catalysed by 2-oxoisovalerate dehydrogenase E2 component (dihydrolipoyl transacylase): BJD13_14660.
(9Z,12Z,15Z)-Octadecatrienoic acid <=> Phosphatidylcholine. Phosphatidylcholine + H2O <=> 1-Acyl-sn-glycero-3-phosphocholine + (9Z,12Z,15Z)-Octadecatrienoic acid (R07859, EC 3.1.1.4). Catalysed by phospholipase A1/A2: BJD13_09240.
(9Z,12Z,15Z)-Octadecatrienoic acid <=> Phosphatidylcholine. Phosphatidylcholine + H2O <=> 2-Acyl-sn-glycero-3-phosphocholine + (9Z,12Z,15Z)-Octadecatrienoic acid (R07860, EC 3.1.1.32). Catalysed by phospholipase A1/A2: BJD13_09240.
D-Phenylalanine <=> Phenylpyruvate. D-Phenylalanine + H2O + Quinone <=> Phenylpyruvate + Ammonia + Hydroquinone (R01374, EC 1.4.5.1). Catalysed by D-amino-acid dehydrogenase: BJD13_02870, BJD13_20710.
Phenylpyruvate <=> 2-Hydroxyphenylacetate. Phenylpyruvate + Oxygen <=> 2-Hydroxyphenylacetate + CO2 (R01372, EC 1.13.11.27). Catalysed by 4-hydroxyphenylpyruvate dioxygenase: BJD13_14615.
2-Phenylacetamide <=> Phenylacetic acid. 2-Phenylacetamide + H2O <=> Phenylacetic acid + Ammonia (R02540, EC 3.5.1.4). Catalysed by amidase: BJD13_11760.
3-Fumarylpyruvate <=> Fumarate + Pyruvate. 3-Fumarylpyruvate + H2O <=> Fumarate + Pyruvate (R01085, EC 3.7.1.20). Catalysed by fumarylpyruvate hydrolase: BJD13_22590.
L-Phenylalanine <=> 2-Phenylacetamide. L-Phenylalanine + Oxygen <=> 2-Phenylacetamide + CO2 (R00698, EC 1.11.1.21). Catalysed by catalase-peroxidase: BJD13_10130.
L-Phenylalanine <=> L-Tyrosine. Tetrahydrobiopterin + L-Phenylalanine + Oxygen <=> Dihydrobiopterin + L-Tyrosine + H2O (R01795, EC 1.14.16.1). Catalysed by phenylalanine-4-hydroxylase: BJD13_16205.
Mandelonitrile <=> Prunasin. Prunasin + H2O <=> Mandelonitrile + D-Glucose (R02558, EC 3.2.1.21). Catalysed by beta-glucosidase: BJD13_07615, BJD13_09320, BJD13_17790, BJD13_19605, BJD13_23530.
Prunasin <=> Amygdalin. Prunasin + D-Glucose <=> Amygdalin + H2O (R02985, EC 3.2.1.21). Catalysed by beta-glucosidase: BJD13_07615, BJD13_09320, BJD13_17790, BJD13_19605, BJD13_23530.
Quercetin <=> Isoquercitrin. Isoquercitrin + H2O <=> Quercetin + beta-D-Glucose (R13065, EC 3.2.1.21). Catalysed by beta-glucosidase: BJD13_07615, BJD13_09320, BJD13_17790, BJD13_19605, BJD13_23530.
Feruloyl-CoA <=> 4-Hydroxy-3-methoxyphenyl-beta-hydroxypropanoyl-CoA. Feruloyl-CoA + H2O <=> 4-Hydroxy-3-methoxyphenyl-beta-hydroxypropanoyl-CoA (R05772, EC 4.1.2.61). Catalysed by feruloyl-CoA hydratase/lyase: BJD13_12380.
4-Hydroxy-3-methoxyphenyl-beta-hydroxypropanoyl-CoA <=> 4-Hydroxy-3-methoxy-benzaldehyde. 4-Hydroxy-3-methoxyphenyl-beta-hydroxypropanoyl-CoA <=> 4-Hydroxy-3-methoxy-benzaldehyde + Acetyl-CoA (R05773, EC 4.1.2.61). Catalysed by feruloyl-CoA hydratase/lyase: BJD13_12380.
4-Coumaryl alcohol <=> p-Hydroxyphenyl lignin (R04007, EC 1.11.1.21). Catalysed by catalase-peroxidase: BJD13_10130.
Coniferyl alcohol <=> Guaiacyl lignin (R02596, EC 1.11.1.21). Catalysed by catalase-peroxidase: BJD13_10130.
Sinapyl alcohol <=> Syringyl lignin (R03919, EC 1.11.1.21). Catalysed by catalase-peroxidase: BJD13_10130.
Itaconate <=> Itaconyl-CoA. ATP + Itaconate + CoA <=> ADP + Orthophosphate + Itaconyl-CoA (R02404, EC 6.2.1.5). Catalysed by succinyl-CoA synthetase alpha subunit: BJD13_22760; succinyl-CoA synthetase beta subunit: BJD13_22755.
D-Fructose 6-phosphate <=> D-Fructose 1,6-bisphosphate. Diphosphate + D-Fructose 6-phosphate <=> Orthophosphate + D-Fructose 1,6-bisphosphate (R00764, EC 2.7.1.90). Catalysed by ATP-dependent phosphofructokinase / diphosphate-dependent phosphofructokinase: BJD13_21965.
GTP <=> GMP. GTP + H2O <=> GMP + Diphosphate (R00426, EC 3.6.1.9). Catalysed by nucleoside triphosphate diphosphatase: BJD13_23585.
GTP <=> Guanosine 3'-diphosphate 5'-triphosphate. ATP + GTP <=> AMP + Guanosine 3'-diphosphate 5'-triphosphate (R00429, EC 2.7.6.5). Catalysed by GTP pyrophosphokinase: relA (BJD13_23330); GTP diphosphokinase / guanosine-3',5'-bis(diphosphate) 3'-diphosphatase: BJD13_22190.
Guanosine 3'-diphosphate 5'-triphosphate <=> Guanosine 3',5'-bis(diphosphate). Guanosine 3'-diphosphate 5'-triphosphate + H2O <=> Guanosine 3',5'-bis(diphosphate) + Orthophosphate (R03409, EC 3.6.1.11, 3.6.1.40). Catalysed by exopolyphosphatase / guanosine-5'-triphosphate,3'-diphosphate pyrophosphatase: BJD13_11570.
Guanosine 3',5'-bis(diphosphate) <=> GDP. Guanosine 3',5'-bis(diphosphate) + H2O <=> GDP + Diphosphate (R00336, EC 3.1.7.2). Catalysed by GTP diphosphokinase / guanosine-3',5'-bis(diphosphate) 3'-diphosphatase: BJD13_22190.
GDP <=> GTP. GTP + Pyruvate <=> GDP + Phosphoenolpyruvate (R00430, EC 2.7.1.40). Catalysed by pyruvate kinase: BJD13_22415.
GTP <=> 3',5'-Cyclic GMP. GTP <=> 3',5'-Cyclic GMP + Diphosphate (R00434, EC 4.6.1.1). Catalysed by adenylate cyclase: BJD13_09955.
Guanine <=> GMP. GMP + Diphosphate <=> Guanine + 5-Phospho-alpha-D-ribose 1-diphosphate (R01229, EC 2.4.2.8). Catalysed by hypoxanthine phosphoribosyltransferase: BJD13_09930.
Xanthine <=> Xanthosine 5'-phosphate. Xanthosine 5'-phosphate + Diphosphate <=> Xanthine + 5-Phospho-alpha-D-ribose 1-diphosphate (R02142, EC 2.4.2.8). Catalysed by hypoxanthine phosphoribosyltransferase: BJD13_09930.
Xanthosine 5'-phosphate <=> Xanthosine. Xanthosine 5'-phosphate + H2O <=> Xanthosine + Orthophosphate (R02719, EC 3.1.3.5). Catalysed by 5'-nucleotidase: BJD13_08625; 5'/3'-nucleotidase: BJD13_07975.
dGTP <=> dGMP. dGTP + H2O <=> dGMP + Diphosphate (R01855, EC 3.6.1.-). Catalysed by XTP/dITP diphosphohydrolase: BJD13_22160.
Deoxyguanosine <=> dGMP. dGMP + H2O <=> Deoxyguanosine + Orthophosphate (R01968, EC 3.1.3.5, 3.1.3.89). Catalysed by 5'-nucleotidase: BJD13_08625; 5'/3'-nucleotidase: BJD13_07975; 5'-nucleotidase: BJD13_00910.
Dihydrofolate <=> Folate. Dihydrofolate + NAD+ <=> Folate + NADH + H+ (R02235, EC 1.5.1.3). Catalysed by dihydrofolate reductase: BJD13_12490.
Folate <=> Tetrahydrofolate. Tetrahydrofolate + 2 NAD+ <=> Folate + 2 NADH + 2 H+ (R00937, EC 1.5.1.3). Catalysed by dihydrofolate reductase: BJD13_12490.
Tetrahydrofolate <=> 10-Formyltetrahydrofolate. 10-Formyltetrahydrofolate + H2O <=> Formate + Tetrahydrofolate (R00944, EC 3.5.1.10). Catalysed by formyltetrahydrofolate deformylase: BJD13_15405.
Folinic acid <=> 5,10-Methenyltetrahydrofolate. ATP + Folinic acid + H+ <=> ADP + Orthophosphate + 5,10-Methenyltetrahydrofolate (R02301, EC 6.3.3.2). Catalysed by 5-formyltetrahydrofolate cyclo-ligase: BJD13_22105.
Tetrahydrofolate <=> 10-Formyltetrahydrofolate. L-Methionyl-tRNA + 10-Formyltetrahydrofolate <=> Tetrahydrofolate + N-Formylmethionyl-tRNA (R03940, EC 2.1.2.9). Catalysed by methionyl-tRNA formyltransferase: BJD13_19930.
Tetrahydrofolate <=> 5,10-Methenyltetrahydrofolate. 5'-Phosphoribosylglycinamide + 5,10-Methenyltetrahydrofolate + H2O <=> 5'-Phosphoribosyl-N-formylglycinamide + Tetrahydrofolate (R04326, EC 2.1.2.2). Catalysed by phosphoribosylglycinamide formyltransferase 1: BJD13_01835.
Folate <=> Tetrahydrofolate. Tetrahydrofolate + 2 NADP+ <=> Folate + 2 NADPH + 2 H+ (R00940, EC 1.5.1.3). Catalysed by dihydrofolate reductase: BJD13_12490.
Dihydrofolate <=> Folate. Dihydrofolate + NADP+ <=> Folate + NADPH + H+ (R02236, EC 1.5.1.3). Catalysed by dihydrofolate reductase: BJD13_12490.
Thiosulfate <=> Sulfite. Thiosulfate + Cyanide ion <=> Sulfite + Thiocyanate (R01931, EC 2.8.1.1). Catalysed by thiosulfate/3-mercaptopyruvate sulfurtransferase: BJD13_08675.
P1,P4-Bis(5'-adenosyl)tetraphosphate <=> ADP. P1,P4-Bis(5'-adenosyl)tetraphosphate + H2O <=> 2 ADP (R00125, EC 3.6.1.41). Catalysed by bis(5'-nucleosyl)-tetraphosphatase (symmetrical): BJD13_12485.
AMP <=> Adenine. AMP + H2O <=> Adenine + D-Ribose 5-phosphate (R00182, EC 3.2.2.4). Catalysed by pyrimidine/purine-5'-nucleotide nucleosidase: BJD13_03290.
AMP <=> Adenosine. ATP + Adenosine <=> ADP + AMP (R00185, EC 2.7.1.20). Catalysed by adenosine kinase: BJD13_13430.
Adenosine <=> Adenine. Adenosine + Orthophosphate <=> Adenine + alpha-D-Ribose 1-phosphate (R01561, EC 2.4.2.1). Catalysed by purine-nucleoside/S-methyl-5'-thioadenosine phosphorylase / adenosine deaminase: BJD13_22795.
AMP <=> Adenine. AMP + Diphosphate <=> Adenine + 5-Phospho-alpha-D-ribose 1-diphosphate (R00190, EC 2.4.2.7). Catalysed by adenine phosphoribosyltransferase: BJD13_04465.
ATP <=> AMP. ATP + H2O <=> AMP + Diphosphate (R00087, EC 3.6.1.9). Catalysed by nucleoside triphosphate diphosphatase: BJD13_23585.
ATP <=> 3',5'-Cyclic AMP. ATP <=> 3',5'-Cyclic AMP + Diphosphate (R00089, EC 4.6.1.1). Catalysed by adenylate cyclase: BJD13_09955.
dATP <=> dADP. dATP + Pyruvate <=> dADP + Phosphoenolpyruvate (R01138, EC 2.7.1.40). Catalysed by pyruvate kinase: BJD13_22415.
dADP <=> dAMP. ATP + dAMP <=> ADP + dADP (R01547, EC 2.7.4.3). Catalysed by adenylate kinase: BJD13_21970.
dAMP <=> Deoxyadenosine. dAMP + H2O <=> Deoxyadenosine + Orthophosphate (R02088, EC 3.1.3.5, 3.1.3.89). Catalysed by 5'-nucleotidase: BJD13_08625; 5'/3'-nucleotidase: BJD13_07975; 5'-nucleotidase: BJD13_00910.
Deoxyadenosine <=> Deoxyinosine. Deoxyadenosine + H2O <=> Deoxyinosine + Ammonia (R02556, EC 3.5.4.4). Catalysed by adenosine deaminase: BJD13_15490.
Methanesulfonic acid <=> Sulfite. Methanesulfonic acid + Reduced FMN + Oxygen <=> FMN + Sulfite + H2O + Formaldehyde (R10206, EC 1.14.14.34, 1.14.14.5). Catalysed by FMN reductase: BJD13_15355.
L-Methionine <=> L-Methionine S-oxide. L-Methionine + Thioredoxin disulfide + H2O <=> L-Methionine S-oxide + Thioredoxin (R02025, EC 1.8.4.14). Catalysed by L-methionine (R)-S-oxide reductase: BJD13_21065.
Cob(I)yrinate a,c diamide <=> Adenosyl cobyrinate a,c diamide. Cob(I)yrinate a,c diamide + ATP <=> Adenosyl cobyrinate a,c diamide + Triphosphate (R05220, EC 2.5.1.17). Catalysed by cob(I)alamin adenosyltransferase: BJD13_12450; cob(I)alamin adenosyltransferase: BJD13_22900.
1-(5'-Phosphoribosyl)-5-amino-4-imidazolecarboxamide <=> 5-Amino-4-imidazolecarboxyamide. 1-(5'-Phosphoribosyl)-5-amino-4-imidazolecarboxamide + Diphosphate <=> 5-Amino-4-imidazolecarboxyamide + 5-Phospho-alpha-D-ribose 1-diphosphate (R04378, EC 2.4.2.7). Catalysed by adenine phosphoribosyltransferase: BJD13_04465.
IMP <=> Hypoxanthine. IMP + Diphosphate <=> Hypoxanthine + 5-Phospho-alpha-D-ribose 1-diphosphate (R01132, EC 2.4.2.8). Catalysed by hypoxanthine phosphoribosyltransferase: BJD13_09930.
Dimethylallyl diphosphate <=> tRNA containing 6-isopentenyladenosine. Dimethylallyl diphosphate + tRNA adenine <=> Diphosphate + tRNA containing 6-isopentenyladenosine (R01122, EC 2.5.1.75). Catalysed by tRNA dimethylallyltransferase: BJD13_07930.
3-Methyl-2-oxobutanoic acid <=> L-Valine. L-Valine + Pyruvate <=> 3-Methyl-2-oxobutanoic acid + L-Alanine (R01215, EC 2.6.1.66). Catalysed by alanine-synthesizing transaminase: BJD13_21665.
3-Methyl-2-oxobutanoic acid <=> L-Valine. L-Valine + H2O + NAD+ <=> 3-Methyl-2-oxobutanoic acid + Ammonia + NADH + H+ (R01434, EC 1.4.1.9). Catalysed by leucine dehydrogenase: BJD13_09845.
3-Methyl-2-oxobutanoic acid <=> [Dihydrolipoyllysine-residue (2-methylpropanoyl)transferase] S-(2-methylpropanoyl)dihydrolipoyllysine. 3-Methyl-2-oxobutanoic acid + Enzyme N6-(lipoyl)lysine <=> [Dihydrolipoyllysine-residue (2-methylpropanoyl)transferase] S-(2-methylpropanoyl)dihydrolipoyllysine + CO2 (R01701, EC 1.2.4.4). Catalysed by 2-oxoisovalerate dehydrogenase E1 component subunit alpha: BJD13_14645; 2-oxoisovalerate dehydrogenase E1 component subunit beta: BJD13_14650.
2-Oxobutanoate <=> 2-(alpha-Hydroxypropyl)thiamine diphosphate. 2-Oxobutanoate + Thiamin diphosphate <=> 2-(alpha-Hydroxypropyl)thiamine diphosphate + CO2 (R10996, EC 1.2.4.4). Catalysed by 2-oxoisovalerate dehydrogenase E1 component subunit alpha: BJD13_14645; 2-oxoisovalerate dehydrogenase E1 component subunit beta: BJD13_14650.
2-(alpha-Hydroxypropyl)thiamine diphosphate <=> Enzyme N6-(S-propyldihydrolipoyl)lysine. 2-(alpha-Hydroxypropyl)thiamine diphosphate + Enzyme N6-(lipoyl)lysine <=> Enzyme N6-(S-propyldihydrolipoyl)lysine + Thiamin diphosphate (R10997, EC 1.2.4.4). Catalysed by 2-oxoisovalerate dehydrogenase E1 component subunit alpha: BJD13_14645; 2-oxoisovalerate dehydrogenase E1 component subunit beta: BJD13_14650.
(S)-3-Methyl-2-oxopentanoic acid <=> L-Isoleucine. L-Isoleucine + NAD+ + H2O <=> (S)-3-Methyl-2-oxopentanoic acid + Ammonia + NADH + H+ (R02196, EC 1.4.1.9). Catalysed by leucine dehydrogenase: BJD13_09845.
(S)-3-Methyl-2-oxopentanoic acid <=> [Dihydrolipoyllysine-residue (2-methylpropanoyl)transferase] S-(2-methylbutanoyl)dihydrolipoyllysine. (S)-3-Methyl-2-oxopentanoic acid + Enzyme N6-(lipoyl)lysine <=> [Dihydrolipoyllysine-residue (2-methylpropanoyl)transferase] S-(2-methylbutanoyl)dihydrolipoyllysine + CO2 (R04225, EC 1.2.4.4). Catalysed by 2-oxoisovalerate dehydrogenase E1 component subunit alpha: BJD13_14645; 2-oxoisovalerate dehydrogenase E1 component subunit beta: BJD13_14650.
(S)-2-Methylbutanoyl-CoA <=> [Dihydrolipoyllysine-residue (2-methylpropanoyl)transferase] S-(2-methylbutanoyl)dihydrolipoyllysine. (S)-2-Methylbutanoyl-CoA + Enzyme N6-(dihydrolipoyl)lysine <=> CoA + [Dihydrolipoyllysine-residue (2-methylpropanoyl)transferase] S-(2-methylbutanoyl)dihydrolipoyllysine (R03174, EC 2.3.1.168). Catalysed by 2-oxoisovalerate dehydrogenase E2 component (dihydrolipoyl transacylase): BJD13_14660.
alpha-D-Glucose <=> D-Fructose (R00878, EC 5.3.1.5). Catalysed by xylose isomerase: BJD13_07700, BJD13_17820.
D-Fructose <=> D-Fructose 6-phosphate. ATP + D-Fructose <=> ADP + D-Fructose 6-phosphate (R00760, EC 2.7.1.4). Catalysed by fructokinase: BJD13_08840.
D-Fructose 1-phosphate <=> Glycerone phosphate. D-Fructose 1-phosphate <=> Glycerone phosphate + D-Glyceraldehyde (R02568, EC 4.1.2.13). Catalysed by fructose-bisphosphate aldolase, class I: BJD13_22420.
D-Fructose 1-phosphate <=> D-Fructose 1,6-bisphosphate. ATP + D-Fructose 1-phosphate <=> ADP + D-Fructose 1,6-bisphosphate (R13203, EC 2.7.1.56). Catalysed by 1-phosphofructokinase: BJD13_04005.
D-Mannose <=> D-Mannose 6-phosphate. Protein N(pi)-phospho-L-histidine + D-Mannose <=> Protein histidine + D-Mannose 6-phosphate (R02630, EC 2.7.1.191). Catalysed by mannose PTS system EIIA component: BJD13_01755.
D-Fructose <=> D-Fructose 1-phosphate. Protein N(pi)-phospho-L-histidine + D-Fructose <=> Protein histidine + D-Fructose 1-phosphate (R03232, EC 2.7.1.202). Catalysed by fructose PTS system EIIBC or EIIC component: BJD13_04000.
alpha-D-Glucose <=> beta-D-Glucose (R01602, EC 5.1.3.3). Catalysed by aldose 1-epimerase: BJD13_10205.
beta-D-Glucose <=> beta-D-Glucose 6-phosphate. ATP + beta-D-Glucose <=> ADP + beta-D-Glucose 6-phosphate (R01600, EC 2.7.1.2). Catalysed by glucokinase: BJD13_05290, BJD13_23285, BJD13_23560.
CTP <=> CMP. CTP + H2O <=> CMP + Diphosphate (R00515, EC 3.6.1.9, 3.6.1.-). Catalysed by nucleoside triphosphate diphosphatase: BJD13_23585; nucleoside triphosphate pyrophosphatase: BJD13_02765.
CMP <=> Cytosine. CMP + H2O <=> Cytosine + D-Ribose 5-phosphate (R00510, EC 3.2.2.10). Catalysed by pyrimidine/purine-5'-nucleotide nucleosidase: BJD13_03290.
CMP <=> Cytidine. CMP + H2O <=> Cytidine + Orthophosphate (R00511, EC 3.1.3.5). Catalysed by 5'-nucleotidase: BJD13_08625; 5'/3'-nucleotidase: BJD13_07975.
Uracil <=> Cytosine. Cytosine + H2O <=> Uracil + Ammonia (R00974, EC 3.5.4.1). Catalysed by cytosine/creatinine deaminase: BJD13_13515.
CDP <=> CMP. ATP + CMP <=> ADP + CDP (R00512, EC 2.7.4.25). Catalysed by CMP/dCMP kinase: BJD13_04910.
dCTP <=> dUTP. dCTP + H2O <=> dUTP + Ammonia (R02325, EC 3.5.4.13). Catalysed by dCTP deaminase: BJD13_02935.
dUDP <=> dUMP. ATP + dUMP <=> ADP + dUDP (R02098, EC 2.7.4.9). Catalysed by dTMP kinase: BJD13_18995.
L-Serine <=> D-Serine (R00589, EC 5.1.1.10). Catalysed by amino-acid racemase: BJD13_07560.
L-Serine <=> Dehydroalanine. L-Serine <=> Dehydroalanine + H2O (R00590, EC 4.3.1.17). Catalysed by L-serine dehydratase: BJD13_23725.
L-Serine <=> L-Cysteine. L-Serine + Hydrogen sulfide <=> L-Cysteine + H2O (R00891, EC 4.2.1.22). Catalysed by cystathionine beta-synthase: BJD13_21125.
L-Serine <=> 5,10-Methylenetetrahydromethanopterin. L-Serine + 5,6,7,8-Tetrahydromethanopterin <=> 5,10-Methylenetetrahydromethanopterin + Glycine + H2O (R09099, EC 2.1.2.1). Catalysed by glycine hydroxymethyltransferase: glyA.
N-Acetyl-D-glucosamine <=> N-Acetyl-alpha-D-glucosamine 1-phosphate. N-Acetyl-D-glucosamine + ATP <=> N-Acetyl-alpha-D-glucosamine 1-phosphate + ADP (R08968, EC 2.7.1.162, 2.7.1.-). Catalysed by N-acetylmuramate 1-kinase: BJD13_01870.
Chitobiose <=> N-Acetyl-D-glucosamine. Chitobiose + H2O <=> 2 N-Acetyl-D-glucosamine (R00022, EC 3.2.1.52). Catalysed by beta-N-acetylhexosaminidase: BJD13_09935; hexosaminidase: BJD13_23540.
Uroporphyrinogen I <=> Coproporphyrinogen I. Uroporphyrinogen I <=> Coproporphyrinogen I + 4 CO2 (R04972, EC 4.1.1.37). Catalysed by uroporphyrinogen decarboxylase: BJD13_23780.
Heme <=> Heme O. Heme + H2O + trans,trans-Farnesyl diphosphate <=> Heme O + Diphosphate (R07411, EC 2.5.1.141). Catalysed by heme o synthase: BJD13_19555.
Heme O <=> Heme A. Heme O + H2O + 2 Acceptor <=> Heme A + 2 Reduced acceptor (R07412, EC 1.17.99.9). Catalysed by heme a synthase: BJD13_19550.
L-Proline <=> Hydroxyproline. L-Proline + 2-Oxoglutarate + Oxygen <=> Hydroxyproline + Succinate + CO2 (R01252, EC 1.14.11.2). Catalysed by prolyl 4-hydroxylase: BJD13_09840, BJD13_13240.
Hydroxyproline <=> L-1-Pyrroline-3-hydroxy-5-carboxylate. Hydroxyproline + NAD+ <=> L-1-Pyrroline-3-hydroxy-5-carboxylate + NADH + H+ (R03291, EC 1.5.1.2). Catalysed by pyrroline-5-carboxylate reductase: BJD13_02010.
Hydroxyproline <=> L-1-Pyrroline-3-hydroxy-5-carboxylate. Hydroxyproline + NADP+ <=> L-1-Pyrroline-3-hydroxy-5-carboxylate + NADPH + H+ (R03293, EC 1.5.1.2). Catalysed by pyrroline-5-carboxylate reductase: BJD13_02010.
alpha-D-Ribose 1-phosphate <=> D-Ribose 5-phosphate (R01057, EC 5.4.2.2). Catalysed by phosphomannomutase / phosphoglucomutase: BJD13_19400, BJD13_21225.
UMP <=> UTP. UTP + H2O <=> UMP + Diphosphate (R00662, EC 3.6.1.9, 3.6.1.-). Catalysed by nucleoside triphosphate diphosphatase: BJD13_23585; nucleoside triphosphate pyrophosphatase: BJD13_02765; UTP pyrophosphatase: BJD13_09830.
UMP <=> Uridine. UMP + H2O <=> Uridine + Orthophosphate (R00963, EC 3.1.3.5). Catalysed by 5'-nucleotidase: BJD13_08625; 5'/3'-nucleotidase: BJD13_07975.
UMP <=> Uracil. UMP + Diphosphate <=> Uracil + 5-Phospho-alpha-D-ribose 1-diphosphate (R00966, EC 2.4.2.9). Catalysed by uracil phosphoribosyltransferase: BJD13_03890.
UMP <=> Uracil. UMP + H2O <=> Uracil + D-Ribose 5-phosphate (R12955, EC 3.2.2.10). Catalysed by pyrimidine/purine-5'-nucleotide nucleosidase: BJD13_03290.
Riboflavin <=> FMN. FMN + H2O <=> Riboflavin + Orthophosphate (R00548, EC 3.1.3.102, 3.1.3.2). Catalysed by 4-phytase / acid phosphatase: BJD13_12650, BJD13_14080, BJD13_18375; acid phosphatase (class A): BJD13_17020; FMN hydrolase / 5-amino-6-(5-phospho-D-ribitylamino)uracil phosphatase: BJD13_19140.
Thiamin diphosphate <=> Thiamin monophosphate. Thiamin diphosphate + H2O <=> Thiamin monophosphate + Orthophosphate (R00615, EC 3.6.1.-). Catalysed by ribosome biogenesis GTPase / thiamine phosphate phosphatase: BJD13_21670.
Thiamin diphosphate <=> Thiamin triphosphate. Thiamin diphosphate + ADP <=> Thiamin triphosphate + AMP (R11319, EC 2.7.4.3). Catalysed by adenylate kinase: BJD13_21970.
1-Phosphatidyl-D-myo-inositol <=> Inositol 1-phosphate. 1-Phosphatidyl-D-myo-inositol + H2O <=> Inositol 1-phosphate + 1,2-Diacyl-sn-glycerol (R03332, EC 3.1.4.3). Catalysed by phospholipase C: BJD13_11640, BJD13_23065.
Inositol 1-phosphate <=> myo-Inositol. Inositol 1-phosphate + H2O <=> myo-Inositol + Orthophosphate (R01185, EC 3.1.3.25). Catalysed by myo-inositol-1(or 4)-monophosphatase: BJD13_04495.
Menaquinone <=> Menaquinol. Menaquinone + H+ + NADH <=> Menaquinol + NAD+ (R02964, EC 1.6.5.2). Catalysed by NAD(P)H dehydrogenase (quinone): BJD13_16670; NAD(P)H dehydrogenase (quinone): BJD13_12115, BJD13_20610; NAD(P)H dehydrogenase (quinone): BJD13_15325.
4-Hydroxybenzoate <=> 4-Hydroxybenzaldehyde. 4-Hydroxybenzaldehyde + NAD+ + H2O <=> 4-Hydroxybenzoate + NADH + H+ (R01293, EC 1.2.1.28). Catalysed by benzaldehyde dehydrogenase (NAD): BJD13_15175.
4-Hydroxybenzoate <=> 3,4-Dihydroxybenzoate. 4-Hydroxybenzoate + Oxygen + NADPH + H+ <=> 3,4-Dihydroxybenzoate + NADP+ + H2O (R01298, EC 1.14.13.2). Catalysed by p-hydroxybenzoate 3-monooxygenase: BJD13_15165.
2-Polyprenyl-6-methoxyphenol <=> 2-Polyprenyl-6-methoxy-1,4-benzoquinone. 2-Polyprenyl-6-methoxyphenol + Oxygen <=> 2-Polyprenyl-6-methoxy-1,4-benzoquinone + H2O (R08773, EC 1.14.13.-). Catalysed by 2-octaprenyl-6-methoxyphenol hydroxylase: BJD13_12435.

This pathway is Metabolic pathways - Xanthomonas perforans.
KEGG pathway xpe01100
